120 (SBRG/bigg_models): Valine, Leucine, and Isoleucine Metabolism
Organism: an organism or community that the file does not name
16 reactions and 15 genes.

- (R)-2,3-Dihydroxy-3-methylbutanoate → H2O + 3-Methyl-2-oxobutanoate in the cytosol. Dihydroxy-acid dehydratase (2,3-dihydroxy-3-methylbutanoate) (EC 4.2.1.9), encoded by c4693.
- Acetyl-CoA + 3-Methyl-2-oxobutanoate + H2O → H+ + CoA + 3-Carboxy-3-hydroxy-4-methylpentanoate in the cytosol. 2-isopropylmalate synthase (EC 2.3.3.13), encoded by c0091.
- 2-Isopropylmaleate + H2O ⇌ 3-Carboxy-3-hydroxy-4-methylpentanoate in the cytosol. 2-isopropylmalate hydratase (EC 4.2.1.33), encoded by c0087 and c0089.
- 2-Oxoglutarate + L-Valine ⇌ L-Glutamate + 3-Methyl-2-oxobutanoate in the cytosol. Valine transaminase (EC 2.6.1.42, 2.6.1.6), encoded by c4692.
- 3-Methyl-2-oxobutanoate + L-Alanine ⇌ Pyruvate + L-Valine in the cytosol. Valine-pyruvate aminotransferase (EC 2.6.1.66), encoded by c4393.
- 2-Oxobutanoate + H+ + Pyruvate → CO2 + (S)-2-Aceto-2-hydroxybutanoate in the cytosol. 2-aceto-2-hydroxybutanoate synthase (EC 2.2.1.6), encoded by (c4595 and c4596) or (c0095 and c0096).
- NADPH + H+ + (S)-2-Aceto-2-hydroxybutanoate ⇌ NADP+ + (R)-2,3-Dihydroxy-3-methylpentanoate in the cytosol. Ketol-acid reductoisomerase (2-Acetolactate) (EC 1.1.1.86), encoded by ilvC.
- (R)-2,3-Dihydroxy-3-methylpentanoate → H2O + (S)-3-Methyl-2-oxopentanoate in the cytosol. Dihydroxy-acid dehydratase (2,3-dihydroxy-3-methylpentanoate) (EC 4.2.1.9), encoded by c4693.
- L-Isoleucine + 2-Oxoglutarate ⇌ (S)-3-Methyl-2-oxopentanoate + L-Glutamate in the cytosol. Isoleucine transaminase (EC 2.6.1.42), encoded by c4692.
- 4-Methyl-2-oxopentanoate + L-Glutamate → 2-Oxoglutarate + L-Leucine in the cytosol. Leucine transaminase (irreversible) (EC 2.6.1.42, 2.6.1.6, 2.6.1.67), encoded by c4692 or c5031.
- 2 Pyruvate + H+ → (S)-2-Acetolactate + CO2 in the cytosol. Acetolactate synthase (EC 2.2.1.6), encoded by (c4595 and c4596) or (c0095 and c0096).
- NADP+ + (R)-2,3-Dihydroxy-3-methylbutanoate ⇌ NADPH + H+ + (S)-2-Acetolactate in the cytosol. Ketol-acid reductoisomerase (2,3-dihydroxy-3-methylbutanoate) (EC 1.1.1.383, 1.1.1.86), encoded by ilvC.
- 3-Carboxy-2-hydroxy-4-methylpentanoate + NAD+ → H+ + 3-Carboxy-4-methyl-2-oxopentanoate + NADH in the cytosol. 3-isopropylmalate dehydrogenase (EC 1.1.1.85), encoded by c0090.
- H+ + 3-Carboxy-4-methyl-2-oxopentanoate → CO2 + 4-Methyl-2-oxopentanoate in the cytosol. 2-Oxo-4-methyl-3-carboxypentanoate decarboxylation (EC 1.1.1.85), spontaneous (no gene).
- 3-Carboxy-2-hydroxy-4-methylpentanoate ⇌ H2O + 2-Isopropylmaleate in the cytosol. 3-isopropylmalate dehydratase (EC 4.2.1.33), encoded by c0087 and c0089.
- L-Threonine → 2-Oxobutanoate + Ammonium in the cytosol. L-threonine deaminase (EC 4.3.1.19), encoded by c3875 or c4694.

Genes: c4595, c4596, c0095, c0096, c4693, c4692, c0090, c0087, c0089, c0091, ilvC, c5031, c3875, c4694, c4393